163_or_mb1_mdr_rdr_dp_mb2_lib_bz_fix (JorgeAEP/JorgeEspejel_MasterThesis): Cofactor and Prosthetic Group Metabolism
Organism: an organism or community that the file does not name
3 reactions and 9 genes.
The model file names no subsystems; reactions are grouped by the subsystem or pathway that their identifiers have in BiGG, VMH, KEGG or MetaCyc, so a group may be only a fragment of its pathway.

reaction | equation | compartment | EC | gene rule | PMID
SMIA1: Staphyloferrin A Mediated Iron Acquisition | Iron (Fe3+) + Staphyloferrin A <-> Iron bound extracellular staphyloferrin A | extracellular space | - | PLDIME_01528 | -
SMIB1: Staphyloferrin B Mediated Iron Acquisition | Iron (Fe3+) + Staphyloferrin B <-> Iron bound extracellular staphyloferrin B | extracellular space | - | PLDIME_01528 | -
THIORDXi: Hydrogen peroxide reductase (thioredoxin) | Hydrogen peroxide + Reduced thioredoxin -> 2 H2O + Oxidized thioredoxin | cytosol | 1.11.1.15, 1.11.1.16 | PLDIME_00145 or PLDIME_03719 or PLDIME_03948 or (PLDIME_00719 and PLDIME_01692) or (PLDIME_00719 and PLDIME_02411) or (PLDIME_00719 and PLDIME_02886) or (PLDIME_03409 and PLDIME_03719) | -